A KEGG organism pathway
Organism: Acinetobacter sp. NCu2D-2 (Prokaryotes > Bacteria > other Gammaproteobacteria > Acinetobacter)
Projected from a reference pathway through KEGG orthologs, so not all of it need apply to this organism.

## Reaction sequence 1
1. Acetyl-CoA + Oxaloacetate <=> Citrate. Citrate + CoA <=> Acetyl-CoA + H2O + Oxaloacetate (R00351, EC 2.3.3.1). Catalysed by citrate synthase: A3K93_03480.
2. Citrate <=> cis-Aconitate. Citrate <=> cis-Aconitate + H2O (R01325, EC 4.2.1.3). Catalysed by aconitate hydratase 2 / 2-methylisocitrate dehydratase: A3K93_06595.
3. cis-Aconitate <=> Isocitrate. Isocitrate <=> cis-Aconitate + H2O (R01900, EC 4.2.1.3). Catalysed by aconitate hydratase 2 / 2-methylisocitrate dehydratase: A3K93_06595.
4. Isocitrate => Glyoxylate. Isocitrate <=> Succinate + Glyoxylate (R00479, EC 4.1.3.1). Catalysed by isocitrate/methylisocitrate lyase: A3K93_08520.
5. Acetyl-CoA + Glyoxylate <=> (S)-Malate. (S)-Malate + CoA <=> Acetyl-CoA + H2O + Glyoxylate (R00472, EC 2.3.3.9). Catalysed by malate synthase: A3K93_06985.
6. (S)-Malate <=> Oxaloacetate. (S)-Malate + NAD+ <=> Oxaloacetate + NADH + H+ (R00342, EC 1.1.1.37). Catalysed by malate dehydrogenase: A3K93_10235.

## Further reactions
  Acetyl-CoA => Acetoacetyl-CoA. 2 Acetyl-CoA <=> CoA + Acetoacetyl-CoA (R00238, EC 2.3.1.9). Catalysed by acetyl-CoA C-acetyltransferase: A3K93_06895, A3K93_09555, A3K93_09580, A3K93_13210.
  2-Phosphoglycolate => Glycolate. 2-Phosphoglycolate + H2O <=> Glycolate + Orthophosphate (R01334, EC 3.1.3.18). Catalysed by phosphoglycolate phosphatase: A3K93_09380, A3K93_00765, A3K93_01250.
  Hydrogen peroxide => Oxygen. 2 Hydrogen peroxide <=> Oxygen + 2 H2O (R00009, EC 1.11.1.6). Catalysed by catalase: A3K93_13060, A3K93_01330.
  Glycine => L-Serine. 5,10-Methylenetetrahydrofolate + Glycine + H2O <=> Tetrahydrofolate + L-Serine (R00945, EC 2.1.2.1). Catalysed by glycine hydroxymethyltransferase: glyA (A3K93_07760).
  Hydroxypyruvate => D-Glycerate. D-Glycerate + NAD+ <=> Hydroxypyruvate + NADH + H+ (R01388, EC 1.1.1.29, 1.1.1.81). Catalysed by glycerate dehydrogenase: A3K93_01155; glyoxylate/hydroxypyruvate/2-ketogluconate reductase: A3K93_04660.
  Hydroxypyruvate => D-Glycerate. D-Glycerate + NADP+ <=> Hydroxypyruvate + NADPH + H+ (R01392, EC 1.1.1.79, 1.1.1.81). Catalysed by glyoxylate/hydroxypyruvate/2-ketogluconate reductase: A3K93_04660.
  Glycine => Ammonia. Glycine + Tetrahydrofolate + NAD+ <=> 5,10-Methylenetetrahydrofolate + Ammonia + CO2 + NADH + H+ (R01221, EC 1.4.1.27). Catalysed by dihydrolipoyl dehydrogenase: A3K93_10160, A3K93_03515; glycine cleavage system T protein (aminomethyltransferase): A3K93_14295, A3K93_14335; glycine cleavage system H protein: A3K93_06105.
  Glycolate <=> Glyoxylate. Glycolate + NADP+ <=> Glyoxylate + NADPH + H+ (R00465, EC 1.1.1.79). Catalysed by glyoxylate/hydroxypyruvate/2-ketogluconate reductase: A3K93_04660.
  Glycolate <=> Glyoxylate. Glycolate + NAD+ <=> Glyoxylate + NADH + H+ (R00717, EC 1.1.1.29). Catalysed by glycerate dehydrogenase: A3K93_01155.
  L-Glutamate => L-Glutamine. ATP + L-Glutamate + Ammonia <=> ADP + Orthophosphate + L-Glutamine (R00253, EC 6.3.1.2). Catalysed by glutamine synthetase: A3K93_14405, A3K93_04110.
  Hydroxypyruvate <=> 2-Hydroxy-3-oxopropanoate (R01394, EC 5.3.1.22). Catalysed by hydroxypyruvate isomerase: A3K93_10025.
  Acetate => Acetyl-CoA. ATP + Acetate + CoA <=> AMP + Diphosphate + Acetyl-CoA (R00235, EC 6.2.1.1). Catalysed by acetyl-CoA synthetase: A3K93_00265.
  N-Formylderivatives => Formate. Formamide + H2O <=> Formate + Ammonia (R00524, EC 3.5.1.49). Catalysed by formamidase: A3K93_13155.
  N-Formylderivatives => Formate. 10-Formyltetrahydrofolate + H2O <=> Formate + Tetrahydrofolate (R00944, EC 3.5.1.10). Catalysed by formyltetrahydrofolate deformylase: A3K93_14345, A3K93_14360, A3K93_01525.

The pathway described above: Glyoxylate and dicarboxylate metabolism - Acinetobacter sp. NCu2D-2
KEGG pathway aciu00630
Class: Metabolism > Carbohydrate metabolism

## Modules complete in this genome
  Glyoxylate cycle (M00012)
